Pathway: Bacterial secretion system - Rhizorhabdus wittichii DC-6
KEGG pathway sphd03070
Organism: Rhizorhabdus wittichii DC-6 (Prokaryotes > Bacteria > Alphaproteobacteria > Rhizorhabdus)
Genes are placed on KEGG's reference pathway by orthology. The organism may not use every step.
Class: Environmental Information Processing > Membrane transport

Genes
  HY78_04135: hypothetical protein [K12340]
  HY78_05655: channel protein TolC [K12340]
  HY78_24735: channel protein TolC [K12340]
  HY78_21090: hypothetical protein [K12340]
  HY78_12560: type II secretion system protein GspD [K02453]
  HY78_12565: signaling protein [K02452]
  HY78_12600: type II secretion system protein GspF [K02455]
  HY78_12580: type II secretion system protein GspG [K02456]
  HY78_12575: type II secretion system protein GspH [K02457]
  HY78_12570: type II secretion system protein GspI [K02458]
  HY78_12615: prepilin-type cleavage/methylation domain-containing protein [K02459]
  HY78_12620: Type II secretory pathway component PulK-like protein [K02460]
  HY78_12585: hypothetical protein [K02461]
  HY78_12590: general secretion pathway protein GspM [K02462]
  HY78_12595: type II secretion system protein GspE [K02454; EC 7.4.2.8]
  HY78_19295: protein translocase subunit SecD [K03072]
  HY78_19290: protein translocase subunit SecF [K03074]
  HY78_12710: preprotein translocase subunit SecE [K03073]
  HY78_13770: preprotein translocase subunit SecG [K03075]
  HY78_19905: preprotein translocase subunit SecY [K03076]
  HY78_19300: preprotein translocase subunit YajC [K03210]
  HY78_06185: membrane protein insertase YidC [K03217]
  HY78_12080: protein translocase subunit SecA [K03070; EC 7.4.2.8]
  HY78_10835: signal recognition particle-docking protein FtsY [K03110]
  HY78_05095: protein-export protein SecB [K03071]
  HY78_12230: signal recognition particle protein [K03106; EC 3.6.5.4]
  HY78_04575: twin-arginine translocase TatA/TatE family subunit [K03116]
  HY78_04580: twin-arginine translocase subunit TatB [K03117]
  HY78_04585: twin-arginine translocase subunit TatC [K03118]
  HY78_28425: conjugal transfer protein [K03194]
  HY78_28435: type VI secretion protein [K03198]
  HY78_28445: type VI secretion protein [K03200]
  HY78_28465: P-type conjugative transfer protein VirB9 [K03204]
  HY78_28450: type VI secretion protein [K03201]
  HY78_28460: virB8 family protein [K03203]
  HY78_28470: conjugal transfer protein TrbI [K03195]
  HY78_28440: VirB4 family type IV secretion/conjugal transfer ATPase [K03199; EC 7.4.2.8]
  HY78_28475: P-type DNA transfer ATPase VirB11 [K03196; EC 7.4.2.8]
  HY78_07550: conjugal transfer protein TraG [K03205; EC 7.4.2.8]
  HY78_05810: conjugal transfer protein TraG [K03205; EC 7.4.2.8]
  HY78_28480: conjugal transfer protein TraG [K03205; EC 7.4.2.8]
  HY78_29120: conjugal transfer protein TraG [K03205; EC 7.4.2.8]
  HY78_29770: conjugal transfer protein TraG [K03205; EC 7.4.2.8]
  HY78_30745: conjugal transfer protein TraG [K03205; EC 7.4.2.8]
  HY78_30950: conjugal transfer protein TraG [K03205; EC 7.4.2.8]
